A KEGG organism pathway
Organism: Staphylococcus sp. NRL 16/872 (Prokaryotes > Bacteria > Bacilli > Staphylococcus)
The steps and any description are KEGG's general ones. This genome's genes are matched to them by orthology.
Only part of this genome's gene assignments is listed here.

Reactions
* Malonyl-[acp] methyl ester => 3-Ketoglutaryl-[acp] methyl ester. Malonyl-[acp] methyl ester + Malonyl-[acyl-carrier protein] <=> 3-Ketoglutaryl-[acp] methyl ester + CO2 + Acyl-carrier protein (R10115, EC 2.3.1.179). Catalysed by 3-oxoacyl-[acyl-carrier-protein] synthase II: fabF (MT340_009510).
* Enoylglutaryl-[acp] methyl ester => Glutaryl-[acp] methyl ester. Enoylglutaryl-[acp] methyl ester + NADPH + H+ <=> Glutaryl-[acp] methyl ester + NADP+ (R10118, EC 1.3.1.10). Catalysed by enoyl-[acyl-carrier protein] reductase I: fabI (MT340_009370).
* Glutaryl-[acp] methyl ester => 3-Ketopimeloyl-[acp] methyl ester. Glutaryl-[acp] methyl ester + Malonyl-[acyl-carrier protein] <=> 3-Ketopimeloyl-[acp] methyl ester + CO2 + Acyl-carrier protein (R10119, EC 2.3.1.179). Catalysed by 3-oxoacyl-[acyl-carrier-protein] synthase II: fabF.
* Enoylpimeloyl-[acp] methyl ester => Pimeloyl-[acyl-carrier protein] methyl ester. Enoylpimeloyl-[acp] methyl ester + NADPH + H+ <=> Pimeloyl-[acyl-carrier protein] methyl ester + NADP+ (R10122, EC 1.3.1.10). Catalysed by enoyl-[acyl-carrier protein] reductase I: fabI.
* Dethiobiotin => Biotin. Dethiobiotin + Sulfur donor + 2 S-Adenosyl-L-methionine + 2 e- + 2 H+ <=> Biotin + 2 L-Methionine + 2 5'-Deoxyadenosine (R01078, EC 2.8.1.6). Catalysed by biotin synthase: bioB (MT340_000995).

Name of this pathway: Biotin metabolism - Staphylococcus sp. NRL 16/872
KEGG pathway staz00780
Class: Metabolism > Metabolism of cofactors and vitamins
